Cardiolipin Biosynthesis CL(11:0/i-13:0/20:0/22:0) (SMP0187277)

Organism: Homo sapiens
Category: Metabolite Pathway / Metabolic

Summary
Cardiolipin (CL) is an important component of the inner mitochondrial membrane where it constitutes about 20% of the total lipid composition. It is essential for the optimal function of numerous enzymes that are involved in mitochondrial energy metabolism (Wikipedia). Cardiolipin biosynthesis occurs mainly in the mitochondria, but there also exists an alternative synthesis route for CDP-diacylglycerol that takes place in the endoplasmic reticulum. This second route may supplement this pathway. All membrane-localized enzymes are coloured dark green in the image. First, dihydroxyacetone phosphate (or glycerone phosphate) from glycolysis is used by the cytosolic enzyme glycerol-3-phosphate dehydrogenase [NAD(+)] to synthesize sn-glycerol 3-phosphate. Second, the mitochondrial outer membrane enzyme glycerol-3-phosphate acyltransferase esterifies an acyl-group to the sn-1 position of sn-glycerol 3-phosphate to form 1-acyl-sn-glycerol 3-phosphate (lysophosphatidic acid or LPA). Third, the enzyme 1-acyl-sn-glycerol-3-phosphate acyltransferase converts LPA into phosphatidic acid (PA or 1,2-diacyl-sn-glycerol 3-phosphate) by esterifying an acyl-group to the sn-2 position of the glycerol backbone. PA is then transferred to the inner mitochondrial membrane to continue cardiolipin synthesis. Fourth, magnesium-dependent phosphatidate cytidylyltransferase catalyzes the conversion of PA into CDP-diacylglycerol. Fifth, CDP-diacylglycerol--glycerol-3-phosphate 3-phosphatidyltransferase synthesizes phosphatidylglycerophosphate (PGP). Sixth, phosphatidylglycerophosphatase and protein-tyrosine phosphatase dephosphorylates PGP to form phosphatidylglycerol (PG). Last, cardiolipin synthase catalyzes the synthesis of cardiolipin by transferring a phosphatidyl group from a second CDP-diacylglycerol to PG. It requires a divalent metal cation cofactor.

Reactions among these elements
1. Dihydroxyacetone phosphate + NADH => Glycerol 3-phosphate + NAD; enzyme: Glycerol-3-phosphate dehydrogenase [NAD(+)], cytoplasmic (GPD1)

Proteins
Glycerol-3-phosphate dehydrogenase [NAD(+)], cytoplasmic (GPD1, P21695); 1-Acyl-sn-glycerol-3-phosphate acyltransferase epsilon (AGPAT5, Q9NUQ2); Phosphatidate cytidylyltransferase 2 (CDS2, O95674); CDP-diacylglycerol--glycerol-3-phosphate 3-phosphatidyltransferase, mitochondrial (PGS1, Q32NB8); Phosphatidylglycerophosphatase and protein-tyrosine phosphatase 1 (PTPMT1, Q8WUK0); Cardiolipin synthase (CRLS1, Q9UJA2); Glycerol-3-phosphate acyltransferase

Genes in the diagram
GPAM

Metabolites
CDP-DG(20:0/22:0); Coenzyme A; Cytidine monophosphate; Cytidine triphosphate; Dihydroxyacetone phosphate; Glycerol 3-phosphate; Hydrogen Ion; Isotridecanoyl-CoA; NAD; NADH; PG(16:0/16:0); Phosphate; Pyrophosphate; Undecanoyl-CoA; Water

References
PMID 16678169, PMID 21173190, PMID 22409430, PMID 16460752, PMID 24549054, PMID 7772607, PMID 14702039, PMID 17974005